Ubiquinone and other terpenoid-quinone biosynthesis in Lactobacillus acetotolerans
Subsystem of Lactobacillus acetotolerans strain UBA4984 (Tjmoutinho/Lactobacillus), a genome-scale metabolic model of Lactobacillus acetotolerans. It holds 7 reactions and 1 gene.
The model file names no subsystems; reactions are grouped by the subsystem or pathway that their identifiers have in BiGG, VMH, KEGG or MetaCyc, so a group may be only a fragment of its pathway.

1. L-Tyrosine:2-oxoglutarate aminotransferase (rxn00527_c), EC 2.6.1.1, 2.6.1.5, 2.6.1.57
   2-Oxoglutarate + L-Tyrosine ⇌ L-Glutamate + p-hydroxyphenylpyruvate  (cytosol)
   Genes: 1600_._12_._peg_._388

2. rxn03397_c, EC 2.1.1.201
   S-Adenosyl-L-methionine + 2-Octaprenyl-6-methoxy-1,4-benzoquinone → S-Adenosyl-homocysteine + H+ + 2-Octaprenyl-3-methyl-6-methoxy-1,4-benzoquinone  (cytosol)

3. 2-Octaprenyl-3-methyl-6-methoxy-1,4-benzoquinone ,NADPH2:oxygen oxidoreductase (rxn04139_c), EC 1.14.13.-
   NADPH + O2 + H+ + 2-Octaprenyl-3-methyl-6-methoxy-1,4-benzoquinone → H2O + NADP + 2-Octaprenyl-3-methyl-5-hydroxy-6-methoxy-1,4-benzoquinone  (cytosol)

4. 3-demethylubiquinone-9 3-o-methyltransferase (rxn11946_c), EC 2.1.1.64
   S-Adenosyl-L-methionine + 2-Octaprenyl-3-methyl-5-hydroxy-6-methoxy-1,4-benzoquinone → S-Adenosyl-homocysteine + H+ + Ubiquinone-8  (cytosol)

5. S-adenosyl-L-methionine:3-(all-trans-octaprenyl)benzene-1,2-diol 2-O-methyltransferase (rxn03395_c), EC 2.1.1.222
   S-Adenosyl-L-methionine + 2-Octaprenyl-6-hydroxyphenol → S-Adenosyl-homocysteine + H+ + 2-Octaprenyl-6-methoxyphenol  (cytosol)

6. all-trans-octaprenyl-diphosphate:4-hydroxybenzoate 3-octaprenyltransferase (rxn03893_c), EC 2.5.1.-, 2.5.1.39
   4-Hydroxybenzoate + Farnesylfarnesylgeraniol → PPi + H+ + 3-Octaprenyl-4-hydroxybenzoate  (cytosol)

7. 3-octaprenyl-4-hydroxybenzoate carboxy-lyase (rxn03393_c), EC 4.1.1.-
   H+ + 3-Octaprenyl-4-hydroxybenzoate → CO2 + 2-Octaprenylphenol  (cytosol)